Pathway: Citrate cycle (TCA cycle) - Citrobacter freundii complex sp. CFNIH3
KEGG pathway cfq00020
Organism: Citrobacter freundii complex sp. CFNIH3 (Prokaryotes > Bacteria > Enterobacteria > Citrobacter)
The steps and any description are KEGG's general ones. This genome's genes are matched to them by orthology.
Class: Metabolism > Carbohydrate metabolism

## Citrate cycle (TCA cycle, Krebs cycle) (module M00009, complete in this genome)
1) Acetyl-CoA + Oxaloacetate <=> Citrate. Citrate + CoA <=> Acetyl-CoA + H2O + Oxaloacetate (R00351, EC 2.3.3.1). Catalysed by citrate synthase: gltA (C2U38_07550).
2) Citrate <=> Isocitrate. Citrate <=> cis-Aconitate + H2O (R01325, EC 4.2.1.3). Catalysed by aconitate hydratase 2 / 2-methylisocitrate dehydratase: acnB (C2U38_03960); aconitate hydratase A / 2-methylisocitrate dehydratase: acnA (C2U38_11170). Then: Isocitrate <=> cis-Aconitate + H2O (R01900, EC 4.2.1.3). Catalysed by aconitate hydratase 2 / 2-methylisocitrate dehydratase: acnB; aconitate hydratase A / 2-methylisocitrate dehydratase: acnA. Alternatively: Citrate <=> Isocitrate (R01324, EC 4.2.1.3). Catalysed by aconitate hydratase 2 / 2-methylisocitrate dehydratase: acnB; aconitate hydratase A / 2-methylisocitrate dehydratase: acnA.
3) Isocitrate => 2-Oxoglutarate. Isocitrate + NADP+ <=> Oxalosuccinate + NADPH + H+ (R01899, EC 1.1.1.42). Catalysed by isocitrate dehydrogenase: C2U38_10170. Then: Oxalosuccinate <=> 2-Oxoglutarate + CO2 (R00268, EC 1.1.1.42). Catalysed by isocitrate dehydrogenase: C2U38_10170. Alternatively: Isocitrate + NADP+ <=> 2-Oxoglutarate + CO2 + NADPH + H+ (R00267, EC 1.1.1.42). Catalysed by isocitrate dehydrogenase: C2U38_10170.
4) 2-Oxoglutarate + Enzyme N6-(lipoyl)lysine => [Dihydrolipoyllysine-residue succinyltransferase] S-succinyldihydrolipoyllysine. 2-Oxoglutarate + Thiamin diphosphate <=> 3-Carboxy-1-hydroxypropyl-ThPP + CO2 (R00621, EC 1.2.4.2). Catalysed by 2-oxoglutarate dehydrogenase E1 component: C2U38_07580. Then: 3-Carboxy-1-hydroxypropyl-ThPP + Enzyme N6-(lipoyl)lysine <=> [Dihydrolipoyllysine-residue succinyltransferase] S-succinyldihydrolipoyllysine + Thiamin diphosphate (R03316, EC 1.2.4.2). Catalysed by 2-oxoglutarate dehydrogenase E1 component: C2U38_07580. Alternatively: 2-Oxoglutarate + Enzyme N6-(lipoyl)lysine <=> [Dihydrolipoyllysine-residue succinyltransferase] S-succinyldihydrolipoyllysine + CO2 (R01700, EC 1.2.4.2). Catalysed by 2-oxoglutarate dehydrogenase E1 component: C2U38_07580.
5) [Dihydrolipoyllysine-residue succinyltransferase] S-succinyldihydrolipoyllysine <=> Succinyl-CoA + Enzyme N6-(dihydrolipoyl)lysine. Succinyl-CoA + Enzyme N6-(dihydrolipoyl)lysine <=> CoA + [Dihydrolipoyllysine-residue succinyltransferase] S-succinyldihydrolipoyllysine (R02570, EC 2.3.1.61). Catalysed by 2-oxoglutarate dehydrogenase E2 component (dihydrolipoamide succinyltransferase): C2U38_07585.
6) Enzyme N6-(dihydrolipoyl)lysine <=> Enzyme N6-(lipoyl)lysine. Enzyme N6-(dihydrolipoyl)lysine + NAD+ <=> Enzyme N6-(lipoyl)lysine + NADH + H+ (R07618, EC 1.8.1.4). Catalysed by dihydrolipoyl dehydrogenase: lpdA (C2U38_03930).
7) Succinyl-CoA <=> Succinate. ATP + Succinate + CoA <=> ADP + Orthophosphate + Succinyl-CoA (R00405, EC 6.2.1.5). Catalysed by succinyl-CoA synthetase alpha subunit: C2U38_07595; succinyl-CoA synthetase beta subunit: C2U38_07590.
8) Succinate <=> Fumarate. Quinone + Succinate <=> Hydroquinone + Fumarate (R02164, EC 1.3.5.1). Catalysed by succinate dehydrogenase flavoprotein subunit: C2U38_07570; succinate dehydrogenase iron-sulfur subunit: sdhB (C2U38_07575); succinate dehydrogenase cytochrome b subunit: sdhC (C2U38_07560); succinate dehydrogenase membrane anchor subunit: sdhD (C2U38_07565); succinate dehydrogenase flavoprotein subunit: C2U38_01830; succinate dehydrogenase iron-sulfur subunit: C2U38_01825; succinate dehydrogenase subunit C: C2U38_01820; succinate dehydrogenase subunit D: C2U38_01815.
9) Fumarate <=> (S)-Malate. (S)-Malate <=> Fumarate + H2O (R01082, EC 4.2.1.2). Catalysed by fumarate hydratase D: C2U38_13135; fumarate hydratase, class I: C2U38_07675, C2U38_12590, C2U38_23465; fumarate hydratase, class II: fumC (C2U38_12585); fumarate hydratase E: C2U38_20855.
10) (S)-Malate => Oxaloacetate. (S)-Malate + NAD+ <=> Oxaloacetate + NADH + H+ (R00342, EC 1.1.1.37). Catalysed by malate dehydrogenase: C2U38_23090. Alternatively: (S)-Malate + Quinone <=> Oxaloacetate + Hydroquinone (R00361, EC 1.1.5.4). Catalysed by malate dehydrogenase (quinone): mqo (C2U38_16590).

## Pyruvate oxidation, pyruvate => acetyl-CoA (module M00307, complete in this genome)
1) Pyruvate + Thiamin diphosphate => 2-(alpha-Hydroxyethyl)thiamine diphosphate. Pyruvate + Thiamin diphosphate <=> 2-(alpha-Hydroxyethyl)thiamine diphosphate + CO2 (R00014, EC 1.2.4.1). Catalysed by pyruvate dehydrogenase E1 component: aceE (C2U38_03920).
2) 2-(alpha-Hydroxyethyl)thiamine diphosphate + Enzyme N6-(lipoyl)lysine <=> [Dihydrolipoyllysine-residue acetyltransferase] S-acetyldihydrolipoyllysine + Thiamin diphosphate (R03270, EC 1.2.4.1). Catalysed by pyruvate dehydrogenase E1 component: aceE.
3) [Dihydrolipoyllysine-residue acetyltransferase] S-acetyldihydrolipoyllysine <=> Acetyl-CoA + Enzyme N6-(dihydrolipoyl)lysine. Acetyl-CoA + Enzyme N6-(dihydrolipoyl)lysine <=> CoA + [Dihydrolipoyllysine-residue acetyltransferase] S-acetyldihydrolipoyllysine (R02569, EC 2.3.1.12). Catalysed by pyruvate dehydrogenase E2 component (dihydrolipoyllysine-residue acetyltransferase): aceF (C2U38_03925).
* Alternative to steps 1-3: Pyruvate => Acetyl-CoA. Pyruvate + CoA + NAD+ <=> Acetyl-CoA + CO2 + NADH + H+ (R00209, EC 1.2.1.104). Catalysed by pyruvate dehydrogenase E1 component: aceE; dihydrolipoyl dehydrogenase: lpdA; pyruvate dehydrogenase E2 component (dihydrolipoyllysine-residue acetyltransferase): aceF. Alternatively: 2 Reduced ferredoxin + Acetyl-CoA + CO2 + 2 H+ <=> 2 Oxidized ferredoxin + Pyruvate + CoA (R01196, EC 1.2.7.1). Catalysed by pyruvate-ferredoxin/flavodoxin oxidoreductase: nifJ (C2U38_11525). Alternatively: Pyruvate + CoA + Oxidized flavodoxin <=> Acetyl-CoA + CO2 + Reduced flavodoxin (R10866, EC 1.2.8.1). Catalysed by pyruvate-ferredoxin/flavodoxin oxidoreductase: nifJ.
4) Enzyme N6-(dihydrolipoyl)lysine <=> Enzyme N6-(lipoyl)lysine. Reaction R07618 (lpdA), as in step 6 of module M00009.

## Further reactions
* Oxaloacetate => Phosphoenolpyruvate. ATP + Oxaloacetate <=> ADP + Phosphoenolpyruvate + CO2 (R00341, EC 4.1.1.49). Catalysed by phosphoenolpyruvate carboxykinase (ATP): pckA (C2U38_00940).

## Modules complete in this genome
* Citrate cycle, first carbon oxidation, oxaloacetate => 2-oxoglutarate (M00010)
* Citrate cycle, second carbon oxidation, 2-oxoglutarate => oxaloacetate (M00011)
* Gluconeogenesis, oxaloacetate => fructose-6P (M00003)
* Citrate cycle (TCA cycle, Krebs cycle) (M00009)
* Pyruvate oxidation, pyruvate => acetyl-CoA (M00307)
